Fatty acid degradation in Helicobacter pylori (strain J99 / ATCC 700824)
Subsystem of Path2Models BMID000000141479, a genome-scale metabolic model of Helicobacter pylori (strain J99 / ATCC 700824). It holds 1 reaction and 1 gene.
The model assigns no subsystems; reactions are grouped by the KEGG pathway of their KEGG reaction, so a group may be only a fragment of its pathway. Arrows are two-way because the pipeline did not curate directions.

1. Aldehyde:NAD+ oxidoreductase (MNXR5569_i), EC 1.2.1.3, 1.2.1.5
   H2O + aldehyde + NAD(+) ⇌ 2 H(+) + NADH(2-) + fatty acid anion  (intracellular)
   Genes: MetaCyc_GJB9_907_MONOMER